Cardiolipin Biosynthesis CL(a-13:0/14:0/17:0/i-17:0) (SMP0230597)

Organism: Homo sapiens
Category: Metabolite Pathway / Metabolic

Description
Cardiolipin (CL) is an important component of the inner mitochondrial membrane where it constitutes about 20% of the total lipid composition. It is essential for the optimal function of numerous enzymes that are involved in mitochondrial energy metabolism (Wikipedia). Cardiolipin biosynthesis occurs mainly in the mitochondria, but there also exists an alternative synthesis route for CDP-diacylglycerol that takes place in the endoplasmic reticulum. This second route may supplement this pathway. All membrane-localized enzymes are coloured dark green in the image. First, dihydroxyacetone phosphate (or glycerone phosphate) from glycolysis is used by the cytosolic enzyme glycerol-3-phosphate dehydrogenase [NAD(+)] to synthesize sn-glycerol 3-phosphate. Second, the mitochondrial outer membrane enzyme glycerol-3-phosphate acyltransferase esterifies an acyl-group to the sn-1 position of sn-glycerol 3-phosphate to form 1-acyl-sn-glycerol 3-phosphate (lysophosphatidic acid or LPA). Third, the enzyme 1-acyl-sn-glycerol-3-phosphate acyltransferase converts LPA into phosphatidic acid (PA or 1,2-diacyl-sn-glycerol 3-phosphate) by esterifying an acyl-group to the sn-2 position of the glycerol backbone. PA is then transferred to the inner mitochondrial membrane to continue cardiolipin synthesis. Fourth, magnesium-dependent phosphatidate cytidylyltransferase catalyzes the conversion of PA into CDP-diacylglycerol. Fifth, CDP-diacylglycerol--glycerol-3-phosphate 3-phosphatidyltransferase synthesizes phosphatidylglycerophosphate (PGP). Sixth, phosphatidylglycerophosphatase and protein-tyrosine phosphatase dephosphorylates PGP to form phosphatidylglycerol (PG). Last, cardiolipin synthase catalyzes the synthesis of cardiolipin by transferring a phosphatidyl group from a second CDP-diacylglycerol to PG. It requires a divalent metal cation cofactor.

Proteins
Glycerol-3-phosphate dehydrogenase [NAD(+)], cytoplasmic (GPD1, P21695); 1-Acyl-sn-glycerol-3-phosphate acyltransferase epsilon (AGPAT5, Q9NUQ2); Phosphatidate cytidylyltransferase 2 (CDS2, O95674); CDP-diacylglycerol--glycerol-3-phosphate 3-phosphatidyltransferase, mitochondrial (PGS1, Q32NB8); Phosphatidylglycerophosphatase and protein-tyrosine phosphatase 1 (PTPMT1, Q8WUK0); Cardiolipin synthase (CRLS1, Q9UJA2); Glycerol-3-phosphate acyltransferase

Genes in the diagram
GPAM

Metabolites
Anteisotridecanoyl-CoA; Coenzyme A; Cytidine monophosphate; Cytidine triphosphate; Dihydroxyacetone phosphate; Glycerol 3-phosphate; Hydrogen Ion; LysoPA(a-13:0/0:0); NAD; NADH; PG(16:0/16:0); Phosphate; Pyrophosphate; Tetradecanoyl-CoA ; Water

Reactions among these elements
1. Dihydroxyacetone phosphate + NADH => Glycerol 3-phosphate + NAD; enzyme: Glycerol-3-phosphate dehydrogenase [NAD(+)], cytoplasmic (GPD1)
2. Anteisotridecanoyl-CoA + Glycerol 3-phosphate => Coenzyme A + LysoPA(a-13:0/0:0); enzyme: Glycerol-3-phosphate acyltransferase (GPAM)

References
PMID 16678169, PMID 21173190, PMID 22409430, PMID 18238778, PMID 16460752, PMID 24549054, PMID 7772607, PMID 14702039, PMID 17974005